A KEGG organism pathway
Organism: Tolypothrix sp. PCC 7712 (Prokaryotes > Bacteria > Cyanobacteriota > Tolypothrix)
The steps and any description are KEGG's general ones. This genome's genes are matched to them by orthology.

[Reaction sequence 1 (genes listed for only part of it)]
1) Pyruvate => (R)-2-Methylmalate. Reaction R07399. No gene is listed for this step.
2) (R)-2-Methylmalate <=> 2-Methylmaleate. (R)-2-Methylmalate <=> 2-Methylmaleate + H2O (R03896, EC 4.2.1.35). Catalysed by 3-isopropylmalate/(R)-2-methylmalate dehydratase large subunit: leuC (HGR01_03495); 3-isopropylmalate/(R)-2-methylmalate dehydratase small subunit: leuD (HGR01_03490).
3) 2-Methylmaleate <=> D-erythro-3-Methylmalate. 2-Methylmaleate + H2O <=> D-erythro-3-Methylmalate (R03898, EC 4.2.1.35). Catalysed by 3-isopropylmalate/(R)-2-methylmalate dehydratase large subunit: leuC; 3-isopropylmalate/(R)-2-methylmalate dehydratase small subunit: leuD.
4) D-erythro-3-Methylmalate <=> 2-Oxobutanoate. 2-Oxobutanoate + CO2 + NADH + H+ <=> D-erythro-3-Methylmalate + NAD+ (R00994, EC 1.1.1.85). Catalysed by 3-isopropylmalate dehydrogenase: leuB (HGR01_10940).

[Further reactions]
Pyruvate => (S)-2-Acetolactate. (S)-2-Acetolactate + CO2 <=> 2 Pyruvate (R00226, EC 2.2.1.6). Catalysed by acetolactate synthase I/II/III large subunit: HGR01_00345, ilvB (HGR01_03540); acetolactate synthase I/III small subunit: ilvN (HGR01_31330).
Itaconate <=> Itaconyl-CoA. ATP + Itaconate + CoA <=> ADP + Orthophosphate + Itaconyl-CoA (R02404, EC 6.2.1.5). Catalysed by succinyl-CoA synthetase alpha subunit: HGR01_23955; succinyl-CoA synthetase beta subunit: HGR01_23950.

Name of this pathway: C5-Branched dibasic acid metabolism - Tolypothrix sp. PCC 7712
KEGG pathway toz00660
Class: Metabolism > Carbohydrate metabolism
